Methylobacillus_flagellatus_KT_SEED_model (yw595/SEED): NAD and NADP cofactor biosynthesis global
Organism: Methylobacillus flagellatus KT
8 reactions and 9 genes.

reaction | equation | compartment | EC | gene rule | PMID
ADPribose ribophosphohydrolase | H2O + ADPribose => AMP + ribose-5-phosphate | cytosol | 3.6.1.13 | (peg.2071) or (peg.2649) | -
L-aspartate oxidase | O2 + L-Aspartate => H2O2 + H+ + Iminoaspartate | cytosol | 1.4.3.16 | (peg.1022) or (peg.867) | -
quinolinate synthase | Glycerone-phosphate + Iminoaspartate => 2 H2O + Phosphate + H+ + Quinolinate | cytosol | 2.5.1.72 | peg.2408 | -
Nicotinate-nucleotide:pyrophosphate phosphoribosyltransferase | 2 H+ + PRPP + Quinolinate => CO2 + PPi + Nicotinate ribonucleotide | cytosol | 2.4.2.19 | peg.2141 | -
ATP:nicotinamide-nucleotide adenylyltransferase | ATP + Nicotinate ribonucleotide <=> PPi + Deamido-NAD | cytosol | 2.7.7.18 | peg.2184 | -
Deamino-NAD+:ammonia ligase (AMP-forming) | ATP + NH3 + Deamido-NAD => NAD + PPi + AMP | cytosol | 6.3.1.5, 6.3.5.1 | peg.1914 | -
Deamido-NAD+:L-glutamine amido-ligase (AMP-forming) | H2O + ATP + L-Glutamine + Deamido-NAD => NAD + PPi + AMP + L-Glutamate | cytosol | 6.3.5.1 | peg.1914 | -
ATP:NAD+ 2'-phosphotransferase | ATP + NAD <=> NADP + ADP | cytosol | 2.7.1.23 | peg.776 | -